One subsystem of S59_minglc_871_04-11-2021 (andreas-wagner-uzh/community-assembly-2022), a genome-scale metabolic model of an organism or community that the file does not name: 5 reactions.
The model file names no subsystems; reactions are grouped by the subsystem or pathway that their identifiers have in BiGG, VMH, KEGG or MetaCyc, so a group may be only a fragment of its pathway.

1. 3,4-Dihydroxy-2-butanone 4-phosphate synthase
   ru5p-D => for + db4p  (cytosol)

2. 6,7-Dimethyl-8-(1-D-ribityl)lumazine:6,7-dimethyl-8-(1-D-ribityl)
   4r5au + db4p => 2 H2O + Phosphate + dmlz  (cytosol)

3. GTP 7,8-8,9-dihydrolase (pyrophosphate-forming)
   3 H2O + GTP => PPi + for + 25drapp  (cytosol)

4. 2,5-Diamino-6-hydroxy-4-(5-phosphoribosylamino)-pyrimidine
   H2O + 25drapp => NH3 + 5apru  (cytosol)

5. CTP:riboflavin 5'-phosphotransferase
   CTP + Riboflavin => fmn + cdp  (cytosol)

Subsystem: Riboflavin metabolism